Citric acid cycle in Streptococcus mutans SM1
Subsystem of AGORA2 Streptococcus mutans SM1, a genome-scale metabolic model of Streptococcus mutans SM1, version 2.01. It holds 8 reactions and 12 genes.

- Citrate <-> cis-Aconitate + H2O in the cytosol. aconitase (half-reaction A, Citrate hydro-lyase) (EC 4.2.1.3), encoded by unknown gene and (SMU98_RS01345 or WP_002307640.1).
- cis-Aconitate + H2O <-> Isocitrate in the cytosol. aconitase (half-reaction B, Isocitrate hydro-lyase) (EC 4.2.1.3), encoded by unknown gene and (SMU98_RS01345 or WP_002307640.1).
- Isocitrate + NADP+ -> 2-Oxoglutarate + CO2 + NADPH in the cytosol. Isocitrate Dehydrogenase (NADP) (EC 1.1.1.42), encoded by 857108.3.1680_7.peg.
- Citrate -> Acetate + Oxaloacetate in the cytosol. Citrate Lyase (EC 4.1.3.6), encoded by SMU98_RS01930 or SMU98_RS01935 or SMU98_RS01925.
- ITP(3-) + Oxaloacetate -> CO2 + IDP(3-) + Phosphoenolpyruvate in the cytosol. ITP oxaloacetate carboxy lyase adding ITP phosphoenolpyruvate forming, irreversible, encoded by SMU98_RS01445 or SMU98_RS06480 or coaC.
- Citrate + CoA + H+ <-> Acetyl-CoA + H2O + Oxaloacetate in the cytosol. Oxaloacetate synthase, reversible (EC 2.3.3.1, 2.3.3.3, 4.1.3.7), encoded by 857108.3.1679.peg.
- ATP + Oxaloacetate -> ADP + CO2 + Phosphoenolpyruvate in the cytosol. phosphoenolpyruvate carboxykinase (EC 4.1.1.49), encoded by SMU98_RS08160.
- L-malate + NAD+ -> CO2 + NADH + Pyruvate in the cytosol. malic enzyme (NAD) (EC 1.1.1.38), encoded by SMU98_RS04535.